Reactions with no subsystem in an organism or community that the file does not name (part 1 of 3)
Subsystem of Vibrionaceae_NWS_MAG_00017__testmultiplegenomes_RAST_fbamodel_SEED_model (TheMEMOLab/SalmonMicrobialGenomeAtlas_SMGA), a genome-scale metabolic model of an organism or community that the file does not name. It holds 302 reactions and 211 genes.

- FADH2 + Ubiquinone-8 -> FAD + H+ + Ubiquinol-8 in the cytosol_0. succinate dehyrdogenase, encoded by Vibrionaceae_NWS_MAG_00017__testmultiplegenomes.RAST.CDS.1480 or Vibrionaceae_NWS_MAG_00017__testmultiplegenomes.RAST.CDS.1479.
- CO2 + Acetyl-CoA + H+ + Reducedferredoxin -> CoA + Pyruvate + Oxidizedferredoxin in the cytosol_0. pyruvate ferredoxin oxidoreductase (EC 1.2.7.1), encoded by Vibrionaceae_NWS_MAG_00017__testmultiplegenomes.RAST.CDS.112 or Vibrionaceae_NWS_MAG_00017__testmultiplegenomes.RAST.CDS.3277.
- Pyruvate + UTP -> UDP + Phosphoenolpyruvate + H+ in the cytosol_0. UTP pyruvate 2 O phosphotransferase (EC 2.7.1.40), encoded by Vibrionaceae_NWS_MAG_00017__testmultiplegenomes.RAST.CDS.1587.
- Pyruvate + CTP -> Phosphoenolpyruvate + H+ + CDP in the cytosol_0. CTP pyruvate 2 O phosphotransferase (EC 2.7.1.40), encoded by Vibrionaceae_NWS_MAG_00017__testmultiplegenomes.RAST.CDS.1587.
- CDP + glutaredoxin (reduced) <-> H2O + dCDP + glutaredoxin (oxidized) in the cytosol_0. ribonucleoside-diphosphate reductase (CDP) (glutaredoxin), encoded by Vibrionaceae_NWS_MAG_00017__testmultiplegenomes.RAST.CDS.3212.
- ADP + glutaredoxin (reduced) <-> H2O + dADP + glutaredoxin (oxidized) in the cytosol_0. ribonucleoside-diphosphate reductase (ADP) (glutaredoxin), encoded by Vibrionaceae_NWS_MAG_00017__testmultiplegenomes.RAST.CDS.3212.
- H+ + dATP + GMP <-> GDP + dADP in the cytosol_0. guanylate kinase (GMP:dATP), encoded by Vibrionaceae_NWS_MAG_00017__testmultiplegenomes.RAST.CDS.1447.
- UDP + glutaredoxin (reduced) <-> H2O + dUDP + glutaredoxin (oxidized) in the cytosol_0. ribonucleoside-diphosphate reductase (UDP) (glutaredoxin), encoded by Vibrionaceae_NWS_MAG_00017__testmultiplegenomes.RAST.CDS.3212.
- 3-phosphoadenylylsulfate + glutaredoxin (reduced) <-> Adenosine 3-5-bisphosphate + H+ + Sulfite + glutaredoxin (oxidized) in the cytosol_0. phosphoadenylyl-sulfate reductase (glutaredoxin) (EC 1.8.4.8), encoded by Vibrionaceae_NWS_MAG_00017__testmultiplegenomes.RAST.CDS.3212.
- H2O + Adenosine 3-5-bisphosphate -> Phosphate + AMP in the cytosol_0. Adenosine 3 5 bisphosphate 3 phosphohydrolase (EC 3.1.3.7), encoded by Vibrionaceae_NWS_MAG_00017__testmultiplegenomes.RAST.CDS.2249 or Vibrionaceae_NWS_MAG_00017__testmultiplegenomes.RAST.CDS.2767.
- 2 H+ + 2 Reducedferredoxin <-> 2 Oxidizedferredoxin + H2 in the cytosol_0. hydrogen ferredoxin oxidoreductase (EC 1.12.7.2, 1.12.99.-), encoded by (Vibrionaceae_NWS_MAG_00017__testmultiplegenomes.RAST.CDS.2790 or Vibrionaceae_NWS_MAG_00017__testmultiplegenomes.RAST.CDS.2683) or Vibrionaceae_NWS_MAG_00017__testmultiplegenomes.RAST.CDS.1797 or Vibrionaceae_NWS_MAG_00017__testmultiplegenomes.RAST.CDS.3270 or Vibrionaceae_NWS_MAG_00017__testmultiplegenomes.RAST.CDS.3271.
- D-glucose-6-phosphate <-> D-fructose-6-phosphate in the cytosol_0. D glucose 6 phosphate aldose ketose isomerase (EC 5.3.1.9), encoded by Vibrionaceae_NWS_MAG_00017__testmultiplegenomes.RAST.CDS.2803.
- NAD + 3-Hydroxyisobutyrate <-> NADH + H+ + 3-Oxo-2-methylpropanoate in the cytosol_0. 3-Hydroxy-2-methylpropanoate:NAD+ oxidoreductase (EC 1.1.1.31), encoded by Vibrionaceae_NWS_MAG_00017__testmultiplegenomes.RAST.CDS.2508 or Vibrionaceae_NWS_MAG_00017__testmultiplegenomes.RAST.CDS.2009.
- NAD + Dihydrolipoamide <-> NADH + H+ + Lipoamide in the cytosol_0. Dihydrolipoamide:NAD+ oxidoreductase (EC 1.8.1.4), encoded by Vibrionaceae_NWS_MAG_00017__testmultiplegenomes.RAST.CDS.3001.
- NADP + Protein dithiol <-> NADPH + H+ + Protein disulfide in the cytosol_0. protein dithiol NADP plus oxidoreductase (EC 1.8.1.8), encoded by Vibrionaceae_NWS_MAG_00017__testmultiplegenomes.RAST.CDS.1739.
- ATP + CoA + fa6 -> PPi + AMP + fa6coa in the cytosol_0. FACOAL160(ISO) (EC 6.2.1.3), encoded by Vibrionaceae_NWS_MAG_00017__testmultiplegenomes.RAST.CDS.3222 or Vibrionaceae_NWS_MAG_00017__testmultiplegenomes.RAST.CDS.1790 or Vibrionaceae_NWS_MAG_00017__testmultiplegenomes.RAST.CDS.1011.
- Glycerol-3-phosphate + fa6coa -> CoA + 1-isohexadecanoyl-sn-glycerol 3-phosphate in the cytosol_0. isohexadecanoyl-glycerol-3-phosphate O-acyltransferase (EC 2.3.1.15), encoded by Vibrionaceae_NWS_MAG_00017__testmultiplegenomes.RAST.CDS.2096.
- CoA + Myristoyl-ACP <-> Myristoyl-CoA + ACP in the cytosol_0. Acyl carrier protein acetyltransferase, encoded by Vibrionaceae_NWS_MAG_00017__testmultiplegenomes.RAST.CDS.2894.
- H2O + Myristoyl-CoA -> CoA + H+ + Myristic acid in the cytosol_0. myristoyl CoA hydrolase (EC 3.1.2.2), encoded by Vibrionaceae_NWS_MAG_00017__testmultiplegenomes.RAST.CDS.3217.
- H2O + 2-Acyl-sn-glycero-3-phosphoethanolamine tetradecanoyl <-> H+ + Glycerophosphoethanolamine + Myristic acid in the cytosol_0. Lysophospholipase L2 (2-acylglycerophosphoethanolamine, n-C14:0) (EC 3.1.1.5), encoded by Vibrionaceae_NWS_MAG_00017__testmultiplegenomes.RAST.CDS.2068 or Vibrionaceae_NWS_MAG_00017__testmultiplegenomes.RAST.CDS.1002.
- H2O + 1-Acyl-sn-glycero-3-phosphoethanolamine hexadec-9-enoyl <-> H+ + Glycerophosphoethanolamine + hexadecenoate in the cytosol_0. Lysophospholipase L1 (2-acylglycerophosphoethanolamine, n-C16:1) (periplasm) (EC 3.1.1.5), encoded by Vibrionaceae_NWS_MAG_00017__testmultiplegenomes.RAST.CDS.1002 or Vibrionaceae_NWS_MAG_00017__testmultiplegenomes.RAST.CDS.2068.
- H2O + 2-Acyl-sn-glycero-3-phosphoethanolamine dodecanoyl <-> H+ + Glycerophosphoethanolamine + ddca in the cytosol_0. Lysophospholipase L2 (2-acylglycerophosphoethanolamine, n-C12:0) (EC 3.1.1.5), encoded by Vibrionaceae_NWS_MAG_00017__testmultiplegenomes.RAST.CDS.2068 or Vibrionaceae_NWS_MAG_00017__testmultiplegenomes.RAST.CDS.1002.
- H2O + 2-Acyl-sn-glycero-3-phosphoethanolamine (n-C16:0) <-> H+ + Palmitate + Glycerophosphoethanolamine in the cytosol_0. Lysophospholipase L2 (2-acylglycerophosphoethanolamine, n-C16:0) (EC 3.1.1.5), encoded by Vibrionaceae_NWS_MAG_00017__testmultiplegenomes.RAST.CDS.2068 or Vibrionaceae_NWS_MAG_00017__testmultiplegenomes.RAST.CDS.1002.
- H2O + 1-hexadecanoyl-sn-glycerol 3-phosphate <-> 2 H+ + Glycerol-3-phosphate + Palmitate in the cytosol_0. Lysophospholipase L1 (2-acylglycerophosphotidate, n-C16:0) (periplasm) (EC 3.1.1.5), encoded by Vibrionaceae_NWS_MAG_00017__testmultiplegenomes.RAST.CDS.1002 or Vibrionaceae_NWS_MAG_00017__testmultiplegenomes.RAST.CDS.2068.
- Glycerol-3-phosphate + CDP-1,2-diisopentadecanoylglycerol <-> CMP + Diisopentadecanoylphosphatidylglycerophosphate in the cytosol_0. isopentadecanoyl-CDPdiacylglycerol:sn-glycerol-3-phosphate 3-phosphatidyltransferase (EC 2.7.8.5), encoded by Vibrionaceae_NWS_MAG_00017__testmultiplegenomes.RAST.CDS.2279.
- H2O + Diisopentadecanoylphosphatidylglycerophosphate -> Phosphate + H+ + Diisopentadecanoylphosphatidylglycerol in the cytosol_0. isopentadecanoyl-Phosphatidylglycerophosphate phosphohydrolase (EC 3.1.3.27), encoded by Vibrionaceae_NWS_MAG_00017__testmultiplegenomes.RAST.CDS.1604 or Vibrionaceae_NWS_MAG_00017__testmultiplegenomes.RAST.CDS.1761.
- Glycerol-3-phosphate + fa4coa -> CoA + 1-anteisopentadecanoyl-sn-glycerol 3-phosphate in the cytosol_0. anteisopentadecanoyl-glycerol-3-phosphate O-acyltransferase (EC 2.3.1.15), encoded by Vibrionaceae_NWS_MAG_00017__testmultiplegenomes.RAST.CDS.2096.
- Glycerol-3-phosphate + fa11coa -> CoA + 1-isoheptadecanoyl-sn-glycerol 3-phosphate in the cytosol_0. isoheptadecanoyl-glycerol-3-phosphate O-acyltransferase (EC 2.3.1.15), encoded by Vibrionaceae_NWS_MAG_00017__testmultiplegenomes.RAST.CDS.2096.
- H2O + 2-dodecanoyl-sn-glycerol 3-phosphate <-> 2 H+ + Glycerol-3-phosphate + ddca in the cytosol_0. Lysophospholipase L2 (2-acylglycerophosphotidate, n-C12:0) (EC 3.1.1.5), encoded by Vibrionaceae_NWS_MAG_00017__testmultiplegenomes.RAST.CDS.2068 or Vibrionaceae_NWS_MAG_00017__testmultiplegenomes.RAST.CDS.1002.
- H2O + 1-dodecanoyl-sn-glycerol 3-phosphate <-> H+ + Glycerol-3-phosphate + ddca in the cytosol_0. Lysophospholipase L1 (2-acylglycerophosphotidate, n-C12:0) (periplasm) (EC 3.1.1.5), encoded by Vibrionaceae_NWS_MAG_00017__testmultiplegenomes.RAST.CDS.1002 or Vibrionaceae_NWS_MAG_00017__testmultiplegenomes.RAST.CDS.2068.
- H2O + 2-octadec-11-enoyl-sn-glycerol 3-phosphate <-> 2 H+ + Glycerol-3-phosphate + octadecenoate in the cytosol_0. Lysophospholipase L2 (2-acylglycerophosphotidate, n-C18:1) (EC 3.1.1.5), encoded by Vibrionaceae_NWS_MAG_00017__testmultiplegenomes.RAST.CDS.2068 or Vibrionaceae_NWS_MAG_00017__testmultiplegenomes.RAST.CDS.1002.
- H2O + 1-octadec-11-enoyl-sn-glycerol 3-phosphate <-> 2 H+ + Glycerol-3-phosphate + octadecenoate in the cytosol_0. Lysophospholipase L1 (2-acylglycerophosphotidate, n-C18:1) (periplasm) (EC 3.1.1.5), encoded by Vibrionaceae_NWS_MAG_00017__testmultiplegenomes.RAST.CDS.2068 or Vibrionaceae_NWS_MAG_00017__testmultiplegenomes.RAST.CDS.1002.
- Glycerol-3-phosphate + CDP-1,2-dianteisopentadecanoylglycerol <-> CMP + Dianteisopentadecanoylphosphatidylglycerophosphate in the cytosol_0. anteisopentadecanoyl-CDPdiacylglycerol:sn-glycerol-3-phosphate 3-phosphatidyltransferase (EC 2.7.8.5), encoded by Vibrionaceae_NWS_MAG_00017__testmultiplegenomes.RAST.CDS.2279.
- H2O + Dianteisopentadecanoylphosphatidylglycerophosphate -> Phosphate + H+ + Dianteisopentadecanoylphosphatidylglycerol in the cytosol_0. anteisopentadecanoyl-Phosphatidylglycerophosphate phosphohydrolase (EC 3.1.3.27), encoded by Vibrionaceae_NWS_MAG_00017__testmultiplegenomes.RAST.CDS.1604 or Vibrionaceae_NWS_MAG_00017__testmultiplegenomes.RAST.CDS.1761.
- H+ + Glycerol-3-phosphate + Octadecanoyl-ACP -> ACP + 1-octadecanoyl-sn-glycerol 3-phosphate in the cytosol_0. glycerol-3-phosphate acyltransferase (C18:0) (EC 2.3.1.15), encoded by Vibrionaceae_NWS_MAG_00017__testmultiplegenomes.RAST.CDS.2096.
- CoA + H+ + Octodecanoyl-ACP <-> strcoa + ACP in the cytosol_0. stearyl-ACP:[acyl-carrier-protein] transferase (EC 2.3.1.3), encoded by Vibrionaceae_NWS_MAG_00017__testmultiplegenomes.RAST.CDS.2894.
- ATP + ACP + hexadecenoate -> PPi + AMP + 2 H+ + Hexadecenoyl-ACP in the cytosol_0. acyl-[acyl-carrier-protein] synthetase  (n-C16:1) (EC 6.2.1.20), encoded by Vibrionaceae_NWS_MAG_00017__testmultiplegenomes.RAST.CDS.2693 or Vibrionaceae_NWS_MAG_00017__testmultiplegenomes.RAST.CDS.2896.
- 2 H+ + Glycerol-3-phosphate + Hexadecenoyl-ACP -> ACP + 1-hexadec-9-enoyl-sn-glycerol 3-phosphate in the cytosol_0. glycerol-3-phosphate acyltransferase (C16:1) (EC 2.3.1.15), encoded by Vibrionaceae_NWS_MAG_00017__testmultiplegenomes.RAST.CDS.2096.
- ATP + Palmitate + ACP -> PPi + AMP + 2 H+ + Palmitoyl-ACP in the cytosol_0. palmitate acyl carrier protein ligase (EC 6.2.1.20), encoded by Vibrionaceae_NWS_MAG_00017__testmultiplegenomes.RAST.CDS.2693.
- 2 H+ + Glycerol-3-phosphate + Palmitoyl-ACP -> ACP + 1-hexadecanoyl-sn-glycerol 3-phosphate in the cytosol_0. glycerol-3-phosphate acyltransferase (C16:0) (EC 2.3.1.15), encoded by Vibrionaceae_NWS_MAG_00017__testmultiplegenomes.RAST.CDS.2096 or Vibrionaceae_NWS_MAG_00017__testmultiplegenomes.RAST.CDS.2896.
- ATP + octanoate + ACP -> PPi + AMP + H+ + Octanoyl-ACP in the cytosol_0. acyl-[acyl-carrier-protein] synthetase  (n-C8:0) (EC 6.2.1.20, 6.2.1.47), encoded by Vibrionaceae_NWS_MAG_00017__testmultiplegenomes.RAST.CDS.2693.
- ATP + ddca + ACP -> PPi + AMP + H+ + Dodecanoyl-ACP in the cytosol_0. laurate acyl carrier protein ligase (EC 6.2.1.20), encoded by Vibrionaceae_NWS_MAG_00017__testmultiplegenomes.RAST.CDS.2896 or Vibrionaceae_NWS_MAG_00017__testmultiplegenomes.RAST.CDS.2693.
- Glycerol-3-phosphate + Dodecanoyl-ACP -> ACP + 1-dodecanoyl-sn-glycerol 3-phosphate in the cytosol_0. glycerol-3-phosphate acyltransferase (C12:0) (EC 2.3.1.15), encoded by Vibrionaceae_NWS_MAG_00017__testmultiplegenomes.RAST.CDS.2096 or Vibrionaceae_NWS_MAG_00017__testmultiplegenomes.RAST.CDS.2896.
- ATP + ACP + tetradecenoate -> PPi + AMP + 2 H+ + Tetradecenoyl-ACP in the cytosol_0. acyl-[acyl-carrier-protein] synthetase  (n-C14:1) (EC 6.2.1.20), encoded by Vibrionaceae_NWS_MAG_00017__testmultiplegenomes.RAST.CDS.2896.
- 2 H+ + Glycerol-3-phosphate + Tetradecenoyl-ACP -> ACP + 1-tetradec-7-enoyl-sn-glycerol 3-phosphate in the cytosol_0. glycerol-3-phosphate acyltransferase (C14:1) (EC 2.3.1.15), encoded by Vibrionaceae_NWS_MAG_00017__testmultiplegenomes.RAST.CDS.2096 or Vibrionaceae_NWS_MAG_00017__testmultiplegenomes.RAST.CDS.2896.
- 0.00280616 GSH + 0.00280616 FAD + 0.00280616 Cu2+ + 0.00280616 5-Methyltetrahydrofolate + RNA transcription + 0.00280616 BIOT + 0.00280616 Fe2+ + 0.00280616 Siroheme + 0.375389 L-Leucine + 0.241799 L-Isoleucine + 0.135407 GTP + 0.00280616 FMN + 0.184355 L-Proline + 0.427934 L-Alanine + 0.00280616 Co2+ + 0.0311453 Phosphatidylglycerol dioctadecanoyl + 0.00280616 10-Formyltetrahydrofolate + 0.00280616 UDP-N-acetylglucosamine + 0.0132983 dCTP + 0.00280616 Ubiquinone-8 + 0.285438 L-Lysine + 0.00280616 Tetrahydrofolate + 35.5403 H2O + 0.00280616 ACP + Protein biosynthesis + 0.50987 Glycine + 0.00280616 NAD + 0.00280616 Riboflavin + 0.219088 L-Glutamate + DNA replication + 0.120677 L-Tyrosine + 0.00280616 Sulfate + 0.00280616 Mg + 0.00280616 Calomide + 0.0187458 TTP + 0.00280616 Putrescine + 0.0132983 dGTP + 0.246697 L-Arginine + 0.00280616 Zn2+ + 0.00280616 2-Demethylmenaquinone 8 + 0.0250106 Peptidoglycan polymer (n subunits) + 40.1102 ATP + 0.00280616 Mn2+ + 0.200831 L-Asparagine + 0.00280616 Spermidine + 0.0761465 L-Cysteine + 0.200831 L-Aspartate + 0.00280616 Heme + 0.00280616 S-Adenosyl-L-methionine + 0.0250106 Bactoprenyl diphosphate + 0.00280616 K+ + 0.211073 L-Threonine + 0.0841036 CTP + 0.00280616 Cl- + 0.0187458 dATP + 0.0908319 UTP + 0.0311453 phosphatidylethanolamine dioctadecanoyl + 0.00280616 Pyridoxal phosphate + 0.0472019 L-Tryptophan + 0.00280616 TPP + 0.179456 L-Serine + 0.00280616 Ca2+ + 0.352233 L-Valine + 0.00280616 CoA + 0.0250106 core oligosaccharide lipid A + 0.219088 L-Glutamine + 0.0311453 Stearoylcardiolipin (B. subtilis) + 0.127801 L-Methionine + 0.0792636 L-Histidine + 0.154519 L-Phenylalanine + 0.00280616 Menaquinone 8 + 0.00280616 fe3 + 0.00280616 NADP -> 40 ADP + 0.0250106 Peptidoglycan polymer (n-1 subunits) + 39.9972 Phosphate + Biomass + 0.00280616 Dimethylbenzimidazole + 0.00280616 apo-ACP + 40 H+ + 0.484606 PPi + 0.00280616 Cobinamide in the cytosol_0. GramNegativeBiomass auto biomass, no gene assigned.
- Undecaprenyl-diphospho-N-acetylmuramoyl--N-acetylglucosamine-L-ala-D-glu-meso-2-6-diaminopimeloyl-D-ala-D-ala + Peptidoglycan polymer (n-1 subunits) <-> Bactoprenyl diphosphate + Peptidoglycan polymer (n subunits) in the cytosol_0. Peptidoglycan subunit synthesis, encoded by Vibrionaceae_NWS_MAG_00017__testmultiplegenomes.RAST.CDS.2780 or Vibrionaceae_NWS_MAG_00017__testmultiplegenomes.RAST.CDS.1219.
- H2O + 1-tetradec-7-enoyl-sn-glycerol 3-phosphate -> 2 H+ + Glycerol-3-phosphate + tetradecenoate in the cytosol_0. Lysophospholipase L1 (2-acylglycerophosphotidate, n-C14:1) (periplasm) (EC 3.1.1.5), encoded by Vibrionaceae_NWS_MAG_00017__testmultiplegenomes.RAST.CDS.2068 or Vibrionaceae_NWS_MAG_00017__testmultiplegenomes.RAST.CDS.1002.
- Glycerol-3-phosphate + CDP-1,2-dihexadecanoylglycerol <-> CMP + Phosphatidylglycerophosphate dihexadecanoyl in the cytosol_0. Phosphatidylglycerol synthase (n-C16:0) (EC 2.7.8.5), encoded by Vibrionaceae_NWS_MAG_00017__testmultiplegenomes.RAST.CDS.2279.
- H2O + Phosphatidylglycerophosphate dihexadecanoyl -> Phosphate + H+ + Phosphatidylglycerol dihexadecanoyl in the cytosol_0. phosphatidylglycerol phosphate phosphatase (n-C16:0) (EC 3.1.3.27), encoded by Vibrionaceae_NWS_MAG_00017__testmultiplegenomes.RAST.CDS.1604 or Vibrionaceae_NWS_MAG_00017__testmultiplegenomes.RAST.CDS.1761.
- applipoprotein + Phosphatidylglycerol dihexadecanoyl <-> H+ + Lipoprotein + 2-Acyl-sn-glycero-3-phosphoglycerol hexadecanoyl in the cytosol_0. apolipoprotein N-acyltransferase (phosphatidylglycerol, periplasm), encoded by Vibrionaceae_NWS_MAG_00017__testmultiplegenomes.RAST.CDS.573.
- applipoprotein + phosphatidylethanolamine dihexadecanoyl <-> H+ + Lipoprotein + 2-Acyl-sn-glycero-3-phosphoethanolamine (n-C16:0) in the cytosol_0. apolipoprotein N-acyltransferase (phosphatidylethanolamine, periplasm), encoded by Vibrionaceae_NWS_MAG_00017__testmultiplegenomes.RAST.CDS.573.
- ATP + Palmitate + 2-Acyl-sn-glycero-3-phosphoethanolamine (n-C16:0) -> PPi + AMP + H+ + phosphatidylethanolamine dihexadecanoyl in the cytosol_0. 2-acyl-glycerophospho-ethanolamine acyltransferase (n-C16:0) (EC 2.3.1.40), encoded by Vibrionaceae_NWS_MAG_00017__testmultiplegenomes.RAST.CDS.2693.
- ATP + Palmitate + 2-Acyl-sn-glycero-3-phosphoglycerol hexadecanoyl -> PPi + AMP + H+ + Phosphatidylglycerol dihexadecanoyl in the cytosol_0. 2-acyl-glycerophospho-glycerol acyltransferase (n-C16:0) (EC 2.3.1.40), encoded by Vibrionaceae_NWS_MAG_00017__testmultiplegenomes.RAST.CDS.2693.
- H2O + 2-Acyl-sn-glycero-3-phosphoglycerol hexadecanoyl <-> H+ + Palmitate + Glycerophosphoglycerol in the cytosol_0. Lysophospholipase L2 (2-acylglycerophosphoglycerol, n-C16:0) (EC 3.1.1.5), encoded by Vibrionaceae_NWS_MAG_00017__testmultiplegenomes.RAST.CDS.1002 or Vibrionaceae_NWS_MAG_00017__testmultiplegenomes.RAST.CDS.2068.
- H2O + 2-hexadecanoyl-sn-glycerol 3-phosphate <-> 2 H+ + Glycerol-3-phosphate + Palmitate in the cytosol_0. Lysophospholipase L2 (2-acylglycerophosphotidate, n-C16:0) (EC 3.1.1.5), encoded by Vibrionaceae_NWS_MAG_00017__testmultiplegenomes.RAST.CDS.2068 or Vibrionaceae_NWS_MAG_00017__testmultiplegenomes.RAST.CDS.1002.
- Glycerol-3-phosphate + CDP-1,2-dioctadec-11-enoylglycerol <-> CMP + Phosphatidylglycerophosphate dioctadec-11-enoyl in the cytosol_0. Phosphatidylglycerol synthase (n-C18:1) (EC 2.7.8.5), encoded by Vibrionaceae_NWS_MAG_00017__testmultiplegenomes.RAST.CDS.2279.
- H2O + Phosphatidylglycerophosphate dioctadec-11-enoyl -> Phosphate + H+ + Phosphatidylglycerol dioctadec-11-enoyl in the cytosol_0. phosphatidylglycerol phosphate phosphatase (n-C18:1) (EC 3.1.3.27), encoded by Vibrionaceae_NWS_MAG_00017__testmultiplegenomes.RAST.CDS.1604 or Vibrionaceae_NWS_MAG_00017__testmultiplegenomes.RAST.CDS.1761.
- H2O + 2-octadecanoyl-sn-glycerol 3-phosphate <-> 2 H+ + Glycerol-3-phosphate + ocdca in the cytosol_0. Lysophospholipase L2 (2-acylglycerophosphotidate, n-C18:0) (EC 3.1.1.5), encoded by Vibrionaceae_NWS_MAG_00017__testmultiplegenomes.RAST.CDS.2068 or Vibrionaceae_NWS_MAG_00017__testmultiplegenomes.RAST.CDS.1002.
- Glycerol-3-phosphate + fa3coa -> CoA + 1-isopentadecanoyl-sn-glycerol 3-phosphate in the cytosol_0. isopentadecanoyl-glycerol-3-phosphate O-acyltransferase (EC 2.3.1.15), encoded by Vibrionaceae_NWS_MAG_00017__testmultiplegenomes.RAST.CDS.2096.
- H2O + 1-octadecanoyl-sn-glycerol 3-phosphate <-> H+ + Glycerol-3-phosphate + ocdca in the cytosol_0. Lysophospholipase L1 (2-acylglycerophosphotidate, n-C18:0) (periplasm) (EC 3.1.1.5), encoded by Vibrionaceae_NWS_MAG_00017__testmultiplegenomes.RAST.CDS.2068 or Vibrionaceae_NWS_MAG_00017__testmultiplegenomes.RAST.CDS.1002.
- Glycerol-3-phosphate + CDP-1,2-diisohexadecanoylglycerol <-> CMP + Diisohexadecanoylphosphatidylglycerophosphate in the cytosol_0. isohexadecanoyl-CDPdiacylglycerol:sn-glycerol-3-phosphate 3-phosphatidyltransferase (EC 2.7.8.5), encoded by Vibrionaceae_NWS_MAG_00017__testmultiplegenomes.RAST.CDS.2279.
- H2O + Diisohexadecanoylphosphatidylglycerophosphate -> Phosphate + H+ + Diisohexadecanoylphosphatidylglycerol in the cytosol_0. isohexadecanoyl-Phosphatidylglycerophosphate phosphohydrolase (EC 3.1.3.27), encoded by Vibrionaceae_NWS_MAG_00017__testmultiplegenomes.RAST.CDS.1604 or Vibrionaceae_NWS_MAG_00017__testmultiplegenomes.RAST.CDS.1761.
- H2O + 2-hexadec-9-enoyl-sn-glycerol 3-phosphate <-> 2 H+ + Glycerol-3-phosphate + hexadecenoate in the cytosol_0. Lysophospholipase L2 (2-acylglycerophosphotidate, n-C16:1) (EC 3.1.1.5), encoded by Vibrionaceae_NWS_MAG_00017__testmultiplegenomes.RAST.CDS.1002 or Vibrionaceae_NWS_MAG_00017__testmultiplegenomes.RAST.CDS.2068.
- Glycerol-3-phosphate + CDP-1,2-dioctadecanoylglycerol <-> CMP + Phosphatidylglycerophosphate dioctadecanoyl in the cytosol_0. Phosphatidylglycerol synthase (n-C18:0) (EC 2.7.8.5), encoded by Vibrionaceae_NWS_MAG_00017__testmultiplegenomes.RAST.CDS.2279.
- H2O + Phosphatidylglycerophosphate dioctadecanoyl -> Phosphate + H+ + Phosphatidylglycerol dioctadecanoyl in the cytosol_0. phosphatidylglycerol phosphate phosphatase (n-C18:0) (EC 3.1.3.27), encoded by Vibrionaceae_NWS_MAG_00017__testmultiplegenomes.RAST.CDS.1604 or Vibrionaceae_NWS_MAG_00017__testmultiplegenomes.RAST.CDS.1761.
- 2 Phosphatidylglycerol dioctadecanoyl -> Stearoylcardiolipin (B. subtilis) + Glycerol in the cytosol_0. stearoyl-cardiolipin synthase, encoded by unknown gene.
- Glycerol-3-phosphate + Myristoyl-ACP -> ACP + 1-tetradecanoyl-sn-glycerol 3-phosphate in the cytosol_0. glycerol-3-phosphate acyltransferase (C14:0) (EC 2.3.1.15), encoded by Vibrionaceae_NWS_MAG_00017__testmultiplegenomes.RAST.CDS.2096.
- H+ + Myristoyl-ACP + 1-tetradecanoyl-sn-glycerol 3-phosphate -> ACP + 1,2-ditetradecanoyl-sn-glycerol 3-phosphate in the cytosol_0. 1-tetradecanoyl-sn-glycerol 3-phosphate O-acyltransferase (n-C14:0) (EC 2.3.1.51), encoded by Vibrionaceae_NWS_MAG_00017__testmultiplegenomes.RAST.CDS.1687.
- CTP + 1,2-ditetradecanoyl-sn-glycerol 3-phosphate -> PPi + H+ + CDP-1,2-ditetradecanoylglycerol in the cytosol_0. CDP-diacylglycerol synthetase (n-C14:0) (EC 2.7.7.41), encoded by Vibrionaceae_NWS_MAG_00017__testmultiplegenomes.RAST.CDS.2113.
- L-Serine + CDP-1,2-ditetradecanoylglycerol -> CMP + 2 H+ + phosphatidylserine ditetradecanoyl in the cytosol_0. Phosphatidylserine syntase (n-C14:0) (EC 2.7.8.8), encoded by Vibrionaceae_NWS_MAG_00017__testmultiplegenomes.RAST.CDS.2300.
- 2 H+ + phosphatidylserine ditetradecanoyl -> CO2 + phosphatidylethanolamine ditetradecanoyl in the cytosol_0. Phosphatidylserine decarboxylase (n-C14:0) (EC 4.1.1.65), encoded by Vibrionaceae_NWS_MAG_00017__testmultiplegenomes.RAST.CDS.2212 or Vibrionaceae_NWS_MAG_00017__testmultiplegenomes.RAST.CDS.1331.
- Glycerol-3-phosphate + CDP-1,2-ditetradecanoylglycerol <-> CMP + Phosphatidylglycerophosphate ditetradecanoyl in the cytosol_0. Phosphatidylglycerol synthase (n-C14:0) (EC 2.7.8.5), encoded by Vibrionaceae_NWS_MAG_00017__testmultiplegenomes.RAST.CDS.2279.
- H2O + Phosphatidylglycerophosphate ditetradecanoyl -> Phosphate + H+ + Phosphatidylglycerol ditetradecanoyl in the cytosol_0. phosphatidylglycerol phosphate phosphatase (n-C14:0) (EC 3.1.3.27), encoded by Vibrionaceae_NWS_MAG_00017__testmultiplegenomes.RAST.CDS.1604 or Vibrionaceae_NWS_MAG_00017__testmultiplegenomes.RAST.CDS.1761.
- H2O + 1-tetradecanoyl-sn-glycerol 3-phosphate <-> H+ + Glycerol-3-phosphate + Myristic acid in the cytosol_0. Lysophospholipase L1 (2-acylglycerophosphotidate, n-C14:0) (periplasm) (EC 3.1.1.5), encoded by Vibrionaceae_NWS_MAG_00017__testmultiplegenomes.RAST.CDS.2068 or Vibrionaceae_NWS_MAG_00017__testmultiplegenomes.RAST.CDS.1002.
- Glycerol-3-phosphate + fa1coa -> CoA + 1-isotetradecanoyl-sn-glycerol 3-phosphate in the cytosol_0. isotetradecanoyl-glycerol-3-phosphate O-acyltransferase (EC 2.3.1.15), encoded by Vibrionaceae_NWS_MAG_00017__testmultiplegenomes.RAST.CDS.2096.
- Glycerol-3-phosphate + Myristoyl-CoA -> CoA + 1-tetradecanoyl-sn-glycerol 3-phosphate in the cytosol_0. myristoyl-glycerol-3-phosphate O-acyltransferase (EC 2.3.1.15), encoded by Vibrionaceae_NWS_MAG_00017__testmultiplegenomes.RAST.CDS.2096.
- 2 H+ + Glycerol-3-phosphate + Octadecenoyl-ACP -> ACP + 1-octadec-11-enoyl-sn-glycerol 3-phosphate in the cytosol_0. glycerol-3-phosphate acyltransferase (C18:1) (EC 2.3.1.15), encoded by Vibrionaceae_NWS_MAG_00017__testmultiplegenomes.RAST.CDS.2096.
- H+ + Octadecenoyl-ACP + 1-octadec-11-enoyl-sn-glycerol 3-phosphate -> ACP + 1,2-dioctadec-11-enoyl-sn-glycerol 3-phosphate in the cytosol_0. 1-octadec-7-enoyl-sn-glycerol 3-phosphate O-acyltransferase (n-C18:1) (EC 2.3.1.51), encoded by Vibrionaceae_NWS_MAG_00017__testmultiplegenomes.RAST.CDS.1687.
- ATP + 1,2-Diacyl-sn-glycerol dioctadec-11-enoyl <-> ADP + 1,2-dioctadec-11-enoyl-sn-glycerol 3-phosphate in the cytosol_0. diacylglycerol kinase (n-C18:1) (EC 2.7.1.107), encoded by Vibrionaceae_NWS_MAG_00017__testmultiplegenomes.RAST.CDS.1861.
- CTP + 1,2-dioctadec-11-enoyl-sn-glycerol 3-phosphate -> PPi + H+ + CDP-1,2-dioctadec-11-enoylglycerol in the cytosol_0. CDP-diacylglycerol synthetase (n-C18:1) (EC 2.7.7.41), encoded by Vibrionaceae_NWS_MAG_00017__testmultiplegenomes.RAST.CDS.2113.
- L-Serine + CDP-1,2-dioctadec-11-enoylglycerol -> CMP + 2 H+ + phosphatidylserine dioctadec-11-enoyl in the cytosol_0. Phosphatidylserine syntase (n-C18:1) (EC 2.7.8.8), encoded by Vibrionaceae_NWS_MAG_00017__testmultiplegenomes.RAST.CDS.2300.
- 2 H+ + phosphatidylserine dioctadec-11-enoyl -> CO2 + phosphatidylethanolamine dioctadec-11-enoyl in the cytosol_0. Phosphatidylserine decarboxylase (n-C18:1) (EC 4.1.1.65), encoded by Vibrionaceae_NWS_MAG_00017__testmultiplegenomes.RAST.CDS.2212 or Vibrionaceae_NWS_MAG_00017__testmultiplegenomes.RAST.CDS.1331.
- Glycerol-3-phosphate + CDP-1,2-ditetradec-7-enoylglycerol <-> CMP + Phosphatidylglycerophosphate ditetradec-7-enoyl in the cytosol_0. Phosphatidylglycerol synthase (n-C14:1) (EC 2.7.8.5), encoded by Vibrionaceae_NWS_MAG_00017__testmultiplegenomes.RAST.CDS.2279.
- H2O + Phosphatidylglycerophosphate ditetradec-7-enoyl -> Phosphate + H+ + Phosphatidylglycerol ditetradec-7-enoyl in the cytosol_0. phosphatidylglycerol phosphate phosphatase (n-C14:1) (EC 3.1.3.27), encoded by Vibrionaceae_NWS_MAG_00017__testmultiplegenomes.RAST.CDS.1604 or Vibrionaceae_NWS_MAG_00017__testmultiplegenomes.RAST.CDS.1761.
- H2O + 2-tetradecanoyl-sn-glycerol 3-phosphate <-> 2 H+ + Glycerol-3-phosphate + Myristic acid in the cytosol_0. Lysophospholipase L2 (2-acylglycerophosphotidate, n-C14:0) (EC 3.1.1.5), encoded by Vibrionaceae_NWS_MAG_00017__testmultiplegenomes.RAST.CDS.1002 or Vibrionaceae_NWS_MAG_00017__testmultiplegenomes.RAST.CDS.2068.
- H2O + Glycerophosphoserine <-> L-Serine + H+ + Glycerol-3-phosphate in the cytosol_0. Glycerophosphodiester phosphodiesterase (Glycerophosphoserine) (EC 3.1.4.46), encoded by Vibrionaceae_NWS_MAG_00017__testmultiplegenomes.RAST.CDS.2055.
- L-Serine + CDP-1,2-diisohexadecanoylglycerol -> CMP + 2 H+ + Diisohexadecanoylphosphatidylserine in the cytosol_0. isohexadecanoyl-CDPdiacylglycerol-serine O-phosphatidyltransferase (EC 2.7.8.8), encoded by Vibrionaceae_NWS_MAG_00017__testmultiplegenomes.RAST.CDS.2300.
- 2 H+ + Diisohexadecanoylphosphatidylserine -> CO2 + Diisohexadecanoylphosphatidylethanolamine in the cytosol_0. isohexadecanoyl-phosphatidylserine decarboxylase (EC 4.1.1.65), encoded by Vibrionaceae_NWS_MAG_00017__testmultiplegenomes.RAST.CDS.1331 or Vibrionaceae_NWS_MAG_00017__testmultiplegenomes.RAST.CDS.2212.
- L-Serine + CDP-1,2-diisotetradecanoylglycerol -> CMP + 2 H+ + Diisotetradecanoylphosphatidylserine in the cytosol_0. isotetradecanoyl-CDPdiacylglycerol-serine O-phosphatidyltransferase (EC 2.7.8.8), encoded by Vibrionaceae_NWS_MAG_00017__testmultiplegenomes.RAST.CDS.2300.
- 2 H+ + Diisotetradecanoylphosphatidylserine -> CO2 + Diisotetradecanoylphosphatidylethanolamine in the cytosol_0. isotetradecanoyl-phosphatidylserine decarboxylase (EC 4.1.1.65), encoded by Vibrionaceae_NWS_MAG_00017__testmultiplegenomes.RAST.CDS.2212 or Vibrionaceae_NWS_MAG_00017__testmultiplegenomes.RAST.CDS.1331.
- L-Serine + CDP-1,2-dihexadec-9-enoylglycerol -> CMP + 2 H+ + phosphatidylserine dihexadec-9-enoyl in the cytosol_0. Phosphatidylserine syntase (n-C16:1) (EC 2.7.8.8), encoded by Vibrionaceae_NWS_MAG_00017__testmultiplegenomes.RAST.CDS.2300.
- 2 H+ + phosphatidylserine dihexadec-9-enoyl -> CO2 + phosphatidylethanolamine dihexadec-9enoyl in the cytosol_0. Phosphatidylserine decarboxylase (n-C16:1) (EC 4.1.1.65), encoded by Vibrionaceae_NWS_MAG_00017__testmultiplegenomes.RAST.CDS.1331 or Vibrionaceae_NWS_MAG_00017__testmultiplegenomes.RAST.CDS.2212.
- L-Serine + CDP-1,2-dianteisopentadecanoylglycerol -> CMP + 2 H+ + Dianteisopentadecanoylphosphatidylserine in the cytosol_0. anteisopentadecanoyl-CDPdiacylglycerol-serine O-phosphatidyltransferase (EC 2.7.8.8), encoded by Vibrionaceae_NWS_MAG_00017__testmultiplegenomes.RAST.CDS.2300.
- 2 H+ + Dianteisopentadecanoylphosphatidylserine -> CO2 + Dianteisopentadecanoylphosphatidylethanolamine in the cytosol_0. anteisopentadecanoyl-phosphatidylserine decarboxylase (EC 4.1.1.65), encoded by Vibrionaceae_NWS_MAG_00017__testmultiplegenomes.RAST.CDS.1331 or Vibrionaceae_NWS_MAG_00017__testmultiplegenomes.RAST.CDS.2212.
- L-Serine + CDP-1,2-dianteisoheptadecanoylglycerol -> CMP + 2 H+ + Dianteisoheptadecanoylphosphatidylserine in the cytosol_0. anteisoheptadecanoyl-CDPdiacylglycerol-serine O-phosphatidyltransferase (EC 2.7.8.8), encoded by Vibrionaceae_NWS_MAG_00017__testmultiplegenomes.RAST.CDS.2300.
- 2 H+ + Dianteisoheptadecanoylphosphatidylserine -> CO2 + Dianteisoheptadecanoylphosphatidylethanolamine in the cytosol_0. anteisoheptadecanoyl-phosphatidylserine decarboxylase (EC 4.1.1.65), encoded by Vibrionaceae_NWS_MAG_00017__testmultiplegenomes.RAST.CDS.2212 or Vibrionaceae_NWS_MAG_00017__testmultiplegenomes.RAST.CDS.1331.
- L-Serine + CDP-1,2-dioctadecanoylglycerol -> CMP + 2 H+ + phosphatidylserine dioctadecanoyl in the cytosol_0. Phosphatidylserine syntase (n-C18:0) (EC 2.7.8.8), encoded by Vibrionaceae_NWS_MAG_00017__testmultiplegenomes.RAST.CDS.2300.
- 2 H+ + phosphatidylserine dioctadecanoyl -> CO2 + phosphatidylethanolamine dioctadecanoyl in the cytosol_0. Phosphatidylserine decarboxylase (n-C18:0) (EC 4.1.1.65), encoded by Vibrionaceae_NWS_MAG_00017__testmultiplegenomes.RAST.CDS.2212 or Vibrionaceae_NWS_MAG_00017__testmultiplegenomes.RAST.CDS.1331.
- L-Serine + CDP-1,2-didodecanoylglycerol -> CMP + 2 H+ + phosphatidylserine didodecanoyl in the cytosol_0. Phosphatidylserine syntase (n-C12:0) (EC 2.7.8.8), encoded by Vibrionaceae_NWS_MAG_00017__testmultiplegenomes.RAST.CDS.2300.
- 2 H+ + phosphatidylserine didodecanoyl -> CO2 + phosphatidylethanolamine didodecanoyl in the cytosol_0. Phosphatidylserine decarboxylase (n-C12:0) (EC 4.1.1.65), encoded by Vibrionaceae_NWS_MAG_00017__testmultiplegenomes.RAST.CDS.1331 or Vibrionaceae_NWS_MAG_00017__testmultiplegenomes.RAST.CDS.2212.
- L-Serine + CDP-1,2-diisopentadecanoylglycerol -> CMP + 2 H+ + Diisopentadecanoylphosphatidylserine in the cytosol_0. isopentadecanoyl-CDPdiacylglycerol-serine O-phosphatidyltransferase (EC 2.7.8.8), encoded by Vibrionaceae_NWS_MAG_00017__testmultiplegenomes.RAST.CDS.2300.
- 2 H+ + Diisopentadecanoylphosphatidylserine -> CO2 + Diisopentadecanoylphosphatidylethanolamine in the cytosol_0. isopentadecanoyl-phosphatidylserine decarboxylase (EC 4.1.1.65), encoded by Vibrionaceae_NWS_MAG_00017__testmultiplegenomes.RAST.CDS.2212 or Vibrionaceae_NWS_MAG_00017__testmultiplegenomes.RAST.CDS.1331.
- L-Serine + CDP-1,2-diisoheptadecanoylglycerol -> CMP + 2 H+ + Diisoheptadecanoylphosphatidylserine in the cytosol_0. isoheptadecanoyl-CDPdiacylglycerol-serine O-phosphatidyltransferase (EC 2.7.8.8), encoded by Vibrionaceae_NWS_MAG_00017__testmultiplegenomes.RAST.CDS.2300.
- 2 H+ + Diisoheptadecanoylphosphatidylserine -> CO2 + Diisoheptadecanoylphosphatidylethanolamine in the cytosol_0. isoheptadecanoyl-phosphatidylserine decarboxylase (EC 4.1.1.65), encoded by Vibrionaceae_NWS_MAG_00017__testmultiplegenomes.RAST.CDS.2212 or Vibrionaceae_NWS_MAG_00017__testmultiplegenomes.RAST.CDS.1331.
- L-Serine + CDP-1,2-ditetradec-7-enoylglycerol -> CMP + 2 H+ + phosphatidylserine ditetradec-7-enoyl in the cytosol_0. Phosphatidylserine syntase (n-C14:1) (EC 2.7.8.8), encoded by Vibrionaceae_NWS_MAG_00017__testmultiplegenomes.RAST.CDS.2300.
- 2 H+ + phosphatidylserine ditetradec-7-enoyl -> CO2 + phosphatidylethanolamine ditetradec-7-enoyl in the cytosol_0. Phosphatidylserine decarboxylase (n-C14:1) (EC 4.1.1.65), encoded by Vibrionaceae_NWS_MAG_00017__testmultiplegenomes.RAST.CDS.2212 or Vibrionaceae_NWS_MAG_00017__testmultiplegenomes.RAST.CDS.1331.
- L-Serine + CDP-1,2-dihexadecanoylglycerol -> CMP + 2 H+ + phosphatidylserine dihexadecanoyl in the cytosol_0. Phosphatidylserine syntase (n-C16:0) (EC 2.7.8.8), encoded by Vibrionaceae_NWS_MAG_00017__testmultiplegenomes.RAST.CDS.2300.
- 2 H+ + phosphatidylserine dihexadecanoyl -> CO2 + phosphatidylethanolamine dihexadecanoyl in the cytosol_0. Phosphatidylserine decarboxylase (n-C16:0) (EC 4.1.1.65), encoded by Vibrionaceae_NWS_MAG_00017__testmultiplegenomes.RAST.CDS.2212 or Vibrionaceae_NWS_MAG_00017__testmultiplegenomes.RAST.CDS.1331.
- Glycerol-3-phosphate + fa12coa -> CoA + 1-anteisoheptadecanoyl-sn-glycerol 3-phosphate in the cytosol_0. anteisoheptadecanoyl-glycerol-3-phosphate O-acyltransferase (EC 2.3.1.15), encoded by Vibrionaceae_NWS_MAG_00017__testmultiplegenomes.RAST.CDS.2096.